Glyoxylate and dicarboxylate metabolism in Streptococcus agalactiae GB00640
Subsystem of AGORA2 Streptococcus agalactiae GB00640, a genome-scale metabolic model of Streptococcus agalactiae GB00640, version 2.01. It holds 6 reactions and 6 genes.

reaction | equation | compartment | EC | gene rule | PMID
3-Ethylmalate glyoxylate-lyase (CoA-butanoylating) | 3-Ethylmalate + CoA + H+ <=> Butanoyl-CoA + glyoxylate + H2O | cytosol | - | WP_000586351.1 | -
Glyoxylate Oxidase | glyoxylate + H2O + NAD+ => 2 H+ + NADH + oxalate(2-) | cytosol | - | WP_000323650.1 | -
Glycolate dehydrogenase (NAD) | glyoxylate + H+ + NADH => glycolate + NAD+ | cytosol | 1.1.1.26 | (SAG0334_RS113795 and SAG0334_RS113795) or SAG0334_RS113795 | -
Glycolate Dehydrogenase (NADP) | glyoxylate + H+ + NADPH => glycolate + NADP+ | cytosol | 1.1.1.79 | SAG0334_RS113795 and SAG0334_RS113795 | -
Glycoaldehyde:CO2 ligase | CO2 + glycolaldehyde => H+ + 3-hydroxypyruvate | cytosol | 4.1.1.40 | SAG0334_RS115955 or QOR44_RS02390 [WP_000660666.1] | -
hydroxypyruvate isomerase | 3-hydroxypyruvate <=> 2-Hydroxy-3-oxopropanoate | cytosol | 5.3.1.22 | lacA [WP_000152527.1] | -

Genes: WP_000586351.1, SAG0334_RS115955, QOR44_RS02390, WP_000323650.1, SAG0334_RS113795, lacA